Triacylglycerol Degradation TG(18:0/18:0/18:0) (SMP0012625, PW013488)

Organism: Arabidopsis thaliana
Category: Metabolite Pathway / Metabolic

Summary:
In higher plants, the primary seed storage reserve is triacylglycerol rather than carbohydrates. Thus, triacylglycerol degradation is an important pathway from which plants obtain energy for growth. First, triacylglycerol lipase, an enzyme localized to the oil body (storage vacuole) membrane, catalyzes the conversion of a triglyceride into a 1,2-diglyceride. Second, the predicted enzyme diglyceride lipase (coloured orange in the image) is theorized to catalyze the conversion of a 1,2-diglyceride iinto a 2-acylglycerol. Third, a 2-acylglycerol is spontaneously converted into a 1-monoglyceride. Fourth, acylhydrolase catalyzes the conversion of a 1-monoglyceride into glycerol. Fifth, glycerol kinase catalyzes the conversion of glycerol into glycerol 3-phosphate. Sixth, glycerol-3-phosphate dehydrogenase (coloured dark green in the image), localized to the mitochondrial inner membrane, catalyzes the conversion of glycerol 3-phosphate into glycerone phosphate.

Steps:
1. TG(18:0/18:0/18:0) + Water => Stearic acid + Hydrogen Ion + DG(18:0/18:0/0:0); enzyme: triacylglycerol lipase (SDP1); EC 3.1.1.3
2. Water + DG(18:0/18:0/0:0) => Stearic acid + Hydrogen Ion + MG(0:0/18:0/0:0); enzyme: diglyceride lipase (?); EC 3.1.1.34/3.1.1.79
3. MG(0:0/18:0/0:0) => MG(18:0/0:0/0:0); spontaneous
4. Water + MG(18:0/0:0/0:0) => Glycerol + Stearic acid + Hydrogen Ion; enzyme: acylhydrolase (DSEL); EC 3.1.1.23
5. Glycerol + Adenosine triphosphate <=> Adenosine diphosphate + Hydrogen Ion + Glycerol 3-phosphate; enzyme: glycerol kinase (NHO1); EC 2.7.1.30
6. Transport: Glycerol 3-phosphate [Cytosol] => Glycerol 3-phosphate [Mitochondrial Inner Membrane]; transporter: glycerol 3-phosphate transporter (?)
7. Glycerol 3-phosphate + an electron-transfer quinone => Glycerone phosphate + electron-transfer quinol; enzyme: glycerol-3-phosphate dehydrogenase (SDP6); EC 1.1.5.3

Linked pathways:
diacylglycerol and triacylglycerol biosynthesis via TG(18:0/18:0/18:0)

Proteins:
glycerol kinase (NHO1, Q9M8L4); acylhydrolase (DSEL, O49523); glycerol 3-phosphate transporter (?, Z0Z000); glycerol-3-phosphate dehydrogenase (SDP6, Q9SS48); diglyceride lipase (?, Z0Z000); triacylglycerol lipase (SDP1, Q9LZA6)

Metabolites:
Adenosine diphosphate; Adenosine triphosphate; DG(18:0/18:0/0:0); Glycerol; Glycerol 3-phosphate; Glycerone phosphate; Hydrogen Ion; MG(0:0/18:0/0:0); MG(18:0/0:0/0:0); Stearic acid; TG(18:0/18:0/18:0); Water; an electron-transfer quinone; electron-transfer quinol

References:
PMID 22303259, PMID 21477884, PMID 14756771, PMID 12586344, PMID 11130712, PMID 27862469, PMID 11130713